One subsystem of Path2Models BMID000000141083, a genome-scale metabolic model of Veillonella parvula (strain ATCC 10790 / DSM 2008 / JCM 12972 / Te3): 2 reactions and 2 genes.
The model assigns no subsystems; reactions are grouped by the KEGG pathway of their KEGG reaction, so a group may be only a fragment of its pathway. Arrows are two-way because the pipeline did not curate directions.

reaction | equation | compartment | EC | gene rule | PMID
butanoyl-CoA:acetyl-CoA C-butanoyltransferase | CoA + 3-oxohexanoyl-CoA <-> acetyl-CoA(4-) + butanoyl-CoA | intracellular | 2.3.1.155, 2.3.1.16, 2.3.1.9 | Vpar_0651 | -
(S)-Hydroxydecanoyl-CoA hydro-lyase | H2O + trans-dec-2-enoyl-CoA <-> (S)-3-hydroxydecanoyl-CoA | intracellular | 4.2.1.17, 4.2.1.74 | MetaCyc_GHOS_1493_MONOMER | -

Genes: Vpar_0651, MetaCyc_GHOS_1493_MONOMER

Subsystem: Fatty acid elongation